One subsystem of EMBL GEMs Pseudomonas massiliensis CB1, a genome-scale metabolic model of Pseudomonas massiliensis CB1: 5 reactions and 5 genes.
The model file names no subsystems; reactions are grouped by the subsystem or pathway that their identifiers have in BiGG, VMH, KEGG or MetaCyc, so a group may be only a fragment of its pathway.

- Adenosine 5'-phosphosulfate + Reduced thioredoxin -> AMP + 2 H+ + Sulfite + Oxidized thioredoxin in the cytosol. Adenosine 5'-phosphosulfate reductase; (EC 1.8.4.10), encoded by WP_040260766.1.
- 5 H+ + 3 Nicotinamide adenine dinucleotide phosphate - reduced + Sulfite -> 3 H2O + Hydrogen sulfide + 3 Nicotinamide adenine dinucleotide phosphate in the cytosol. Sulfite reductase (NADPH2) (EC 1.8.1.2), encoded by WP_040261747.1 and WP_040263079.1.
- Reduced FMN + O2 + Taurine -> Aminoacetaldehyde + FMN + H+ + H2O + Sulfite in the cytosol. FMNH2 dependent monooxygenase, encoded by WP_040259475.1.
- Aminoacetaldehyde + H2O + Nicotinamide adenine dinucleotide -> Glycine + 2 H+ + Nicotinamide adenine dinucleotide - reduced in the cytosol. Aminoacetaldehyde oxidation, encoded by WP_040261099.1.
- 3 H2O + 3 Nicotinamide adenine dinucleotide phosphate + Methanethiol <-> 4 H+ + Methanesulfonate + 3 Nicotinamide adenine dinucleotide phosphate - reduced in the cytosol. Metanesulfonate reductase  NADPH2 (EC 1.8.2.2), no gene assigned.

Subsystem: Sulfur metabolism